De Novo Triacylglycerol Biosynthesis TG(19:0/i-22:0/i-15:0) (SMP0101748, PW102788)

Organism: Mus musculus
Category: Metabolic

Steps:
1. NADH + Dihydroxyacetone phosphate + Hydrogen Ion => NAD + Glycerol 3-phosphate; enzyme: Glycerol-3-phosphate dehydrogenase [NAD(+)], cytoplasmic (Gpd1)
2. Nonadecanoyl-CoA + Glycerol 3-phosphate => Coenzyme A + LPA(19:0/0:0); enzyme: Glycerol-3-phosphate acyltransferase 1, mitochondrial (Gpam)
3. Transport: LPA(19:0/0:0) [Mitochondrial Outer Membrane] => LPA(19:0/0:0) [Endoplasmic Reticulum Membrane]
4. Isodocosanoyl-CoA + LPA(19:0/0:0) => Coenzyme A + PA(19:0/i-22:0); enzyme: 1-acyl-sn-glycerol-3-phosphate acyltransferase beta (Agpat2)
5. PA(19:0/i-22:0) + Water => DG(19:0/i-22:0/0:0) + Phosphate; enzyme: Phosphatidate phosphatase LPIN1 (Lpin1)
6. Isopentadecanoyl-CoA + DG(19:0/i-22:0/0:0) => Coenzyme A + TG(19:0/i-22:0/i-15:0); enzyme: Diacylglycerol O-acyltransferase 1 (Dgat1)

Linked pathways:
Glycolysis via Dihydroxyacetone phosphate

Proteins:
Diacylglycerol O-acyltransferase 1 (Dgat1, Q9Z2A7); Glycerol-3-phosphate acyltransferase 1, mitochondrial (Gpam, Q61586); Phosphatidate phosphatase LPIN1 (Lpin1, Q91ZP3); 1-acyl-sn-glycerol-3-phosphate acyltransferase beta (Agpat2, Q8K3K7); Glycerol-3-phosphate dehydrogenase [NAD(+)], cytoplasmic (Gpd1, P13707)

Metabolites:
Coenzyme A; DG(19:0/i-22:0/0:0); Dihydroxyacetone phosphate; Glycerol 3-phosphate; Hydrogen Ion; Isodocosanoyl-CoA; Isopentadecanoyl-CoA; LPA(19:0/0:0); NAD; NADH; Nonadecanoyl-CoA; PA(19:0/i-22:0); Phosphate; TG(19:0/i-22:0/i-15:0); Water

Summary:
A triglyceride (TG, triacylglycerol, TAG, or triacylglyceride) is an ester derived from glycerol and three fatty acids. Triglycerides are the main constituents of body fat in humans and other animals, as well as vegetable fat. They are also present in the blood to enable the bidirectional transference of adipose fat and blood glucose from the liver, and are a major component of human skin oils (Wikipedia). De novo biosynthesis of triglycerides is also known as the phosphatidic acid pathway, and it is mainly associated with the liver and adipose tissue. All membrane-localized enzymes are coloured dark green in the image. First, dihydroxyacetone phosphate (or glycerone phosphate) from glycolysis is used by the cytosolic enzyme glycerol-3-phosphate dehydrogenase [NAD(+)] to synthesize sn-glycerol 3-phosphate. Second, the mitochondrial outer membrane enzyme glycerol-3-phosphate acyltransferase esterifies an acyl-group to the sn-1 position of sn-glycerol 3-phosphate to form 1-acyl-sn-glycerol 3-phosphate (lysophosphatidic acid or LPA). The next three steps are localized to the endoplasmic reticulum membrane. The enzyme 1-acyl-sn-glycerol-3-phosphate acyltransferase converts LPA into phosphatidic acid (1,2-diacyl-sn-glycerol 3-phosphate) by esterifying an acyl-group to the sn-2 position of the glycerol backbone. Next, magnesium-dependent phosphatidate phosphatase catalyzes the conversion of phosphatidic acid into diacylglycerol. Last, the enzyme diacylglycerol O-acyltransferase synthesizes triacylglycerol from diacylglycerol and a fatty acyl-CoA.